One subsystem of Lactobacillus sakei strain J18 (Tjmoutinho/Lactobacillus), a genome-scale metabolic model of Latilactobacillus sakei: 93 reactions and 76 genes.
The model file names no subsystems; reactions are grouped by the subsystem or pathway that their identifiers have in BiGG, VMH, KEGG or MetaCyc, so a group may be only a fragment of its pathway.

- H2O [cytosol] + ATP [cytosol] + L-methionine R-oxide [extracellular] => ADP [cytosol] + Phosphate [cytosol] + H+ [cytosol] + L-methionine R-oxide [cytosol]. L-methionine R-oxide transport via ABC system, encoded by 1599__SBML_DOTaSBML_DOT__peg_._1007 and 1599__SBML_DOTaSBML_DOT__peg_._1008.
- H2O [cytosol] + ATP [cytosol] + Pb [cytosol] => ADP [cytosol] + Phosphate [cytosol] + H+ [cytosol] + Pb [extracellular]. Lead (Pb+2) ABC transporter, encoded by 1599__SBML_DOTaSBML_DOT__peg_._1237 or 1599__SBML_DOTaSBML_DOT__peg_._1270 or 1599__SBML_DOTaSBML_DOT__peg_._1605 or 1599__SBML_DOTaSBML_DOT__peg_._1722 or 1599__SBML_DOTaSBML_DOT__peg_._781.
- H2O [cytosol] + ATP [cytosol] + L-alanylglycine [extracellular] => ADP [cytosol] + Phosphate [cytosol] + H+ [cytosol] + L-alanylglycine [cytosol]. oligopeptide-transporting ATPase (EC 3.6.3.23, 3.A.1.5.-), encoded by 1599__SBML_DOTaSBML_DOT__peg_._514 or 1599__SBML_DOTaSBML_DOT__peg_._512 or 1599__SBML_DOTaSBML_DOT__peg_._513 or (1599__SBML_DOTaSBML_DOT__peg_._301 or 1599__SBML_DOTaSBML_DOT__peg_._436 or 1599__SBML_DOTaSBML_DOT__peg_._510).
- H2O [cytosol] + ATP [cytosol] + ala-L-Thr-L [extracellular] => ADP [cytosol] + Phosphate [cytosol] + H+ [cytosol] + ala-L-Thr-L [cytosol]. Dipeptide transport via ABC system (ala-thr) (EC 3.A.1.5.-), encoded by 1599__SBML_DOTaSBML_DOT__peg_._514 or 1599__SBML_DOTaSBML_DOT__peg_._512 or 1599__SBML_DOTaSBML_DOT__peg_._513 or (1599__SBML_DOTaSBML_DOT__peg_._301 or 1599__SBML_DOTaSBML_DOT__peg_._436 or 1599__SBML_DOTaSBML_DOT__peg_._510).
- H2O [cytosol] + ATP [cytosol] + ala-L-glu-L [extracellular] => ADP [cytosol] + Phosphate [cytosol] + H+ [cytosol] + ala-L-glu-L [cytosol]. Dipeptide transport via ABC system (ala-glu) (EC 3.A.1.5.-), encoded by 1599__SBML_DOTaSBML_DOT__peg_._514 or 1599__SBML_DOTaSBML_DOT__peg_._512 or 1599__SBML_DOTaSBML_DOT__peg_._513 or (1599__SBML_DOTaSBML_DOT__peg_._301 or 1599__SBML_DOTaSBML_DOT__peg_._436 or 1599__SBML_DOTaSBML_DOT__peg_._510).
- Phosphoenolpyruvate [cytosol] + Salicin [extracellular] <=> Pyruvate [cytosol] + Salicin-6P [cytosol]. salicin transport via PEP:Pyr PTS, encoded by 1599__SBML_DOTaSBML_DOT__peg_._1272 and 1599__SBML_DOTaSBML_DOT__peg_._249 and 1599__SBML_DOTaSBML_DOT__peg_._249 and 1599__SBML_DOTaSBML_DOT__peg_._249.
- Phosphoenolpyruvate [cytosol] + GLUM [extracellular] <=> Pyruvate [cytosol] + D-Glucosamine phosphate [cytosol]. D-glucosamine transport via PEP:Pyr PTS, encoded by 1599__SBML_DOTaSBML_DOT__peg_._1272.
- Phosphoenolpyruvate [cytosol] + D-Fructose [extracellular] <=> Pyruvate [cytosol] + D-fructose-1-phosphate [cytosol]. D-fructose transport via PEP:Pyr PTS, encoded by 1599__SBML_DOTaSBML_DOT__peg_._1272 and 1599__SBML_DOTaSBML_DOT__peg_._868 and 1599__SBML_DOTaSBML_DOT__peg_._868 and 1599__SBML_DOTaSBML_DOT__peg_._868.
- Phosphoenolpyruvate [cytosol] + D-Mannitol [extracellular] <=> Pyruvate [cytosol] + D-mannitol-1-phosphate [cytosol]. mannitol transport via PEP:Pyr PTS, encoded by 1599__SBML_DOTaSBML_DOT__peg_._1272.
- Phosphoenolpyruvate [cytosol] + Maltose [extracellular] <=> Pyruvate [cytosol] + maltose-6-phosphate [cytosol]. maltose transport via PEP:Pyr PTS, encoded by 1599__SBML_DOTaSBML_DOT__peg_._1272.
- Phosphoenolpyruvate [cytosol] + Sucrose [extracellular] <=> Pyruvate [cytosol] + 6-Phosphosucrose [cytosol]. sucrose transport via PEP:Pyr PTS, encoded by 1599__SBML_DOTaSBML_DOT__peg_._1272 and 1599__SBML_DOTaSBML_DOT__peg_._1727 and 1599__SBML_DOTaSBML_DOT__peg_._1727.
- Phosphoenolpyruvate [cytosol] + Dulcose [extracellular] <=> Pyruvate [cytosol] + Galactitol 1-phosphate [cytosol]. Galactitol transport via PEP:Pyr PTS, encoded by 1599__SBML_DOTaSBML_DOT__peg_._1272.
- Phosphoenolpyruvate [cytosol] + N-Acetyl-D-glucosamine [extracellular] <=> Pyruvate [cytosol] + N-Acetyl-D-glucosamine 6-phosphate [cytosol]. N-Acetyl-D-glucosamine transport via PEP:Pyr PTS, encoded by (1599__SBML_DOTaSBML_DOT__peg_._60 or 1599__SBML_DOTaSBML_DOT__peg_._963) and (1599__SBML_DOTaSBML_DOT__peg_._60 or 1599__SBML_DOTaSBML_DOT__peg_._963) and 1599__SBML_DOTaSBML_DOT__peg_._1272.
- Phosphoenolpyruvate [cytosol] + Ursin [extracellular] <=> Pyruvate [cytosol] + Arbutin-6P [cytosol]. arbutin transport via PEP:Pyr PTS, encoded by 1599__SBML_DOTaSBML_DOT__peg_._1272 and 1599__SBML_DOTaSBML_DOT__peg_._249 and 1599__SBML_DOTaSBML_DOT__peg_._249 and 1599__SBML_DOTaSBML_DOT__peg_._249.
- Phosphoenolpyruvate [cytosol] + Sorbitol [extracellular] <=> Pyruvate [cytosol] + Sorbitol 6-phosphate [cytosol]. D-sorbitol transport via PEP:Pyr PTS, encoded by 1599__SBML_DOTaSBML_DOT__peg_._1272 and 1599__SBML_DOTaSBML_DOT__peg_._361.
- Phosphoenolpyruvate [cytosol] + D-Mannose [extracellular] <=> Pyruvate [cytosol] + D-mannose-6-phosphate [cytosol]. D-mannose transport via PEP:Pyr PTS, encoded by 1599__SBML_DOTaSBML_DOT__peg_._338 or (1599__SBML_DOTaSBML_DOT__peg_._1272 and 1599__SBML_DOTaSBML_DOT__peg_._336 and 1599__SBML_DOTaSBML_DOT__peg_._336 and 1599__SBML_DOTaSBML_DOT__peg_._337).
- D-Glucose [extracellular] + Phosphoenolpyruvate [cytosol] <=> Pyruvate [cytosol] + D-glucose-6-phosphate [cytosol]. D-glucose transport via PEP:Pyr PTS, encoded by 1599__SBML_DOTaSBML_DOT__peg_._1272.
- Phosphoenolpyruvate [cytosol] + TRHL [extracellular] <=> Pyruvate [cytosol] + Trehalose 6-phosphate [cytosol]. trehalose transport via PEP:Pyr PTS, encoded by 1599__SBML_DOTaSBML_DOT__peg_._1272 and 1599__SBML_DOTaSBML_DOT__peg_._965 and 1599__SBML_DOTaSBML_DOT__peg_._965.
- Phosphoenolpyruvate [cytosol] + CELB [extracellular] <=> Pyruvate [cytosol] + cellobiose 6-phoshate [cytosol]. cellobiose transport via PEP:Pyr PTS, encoded by ((1599__SBML_DOTaSBML_DOT__peg_._1267 or 1599__SBML_DOTaSBML_DOT__peg_._1510) and 1599__SBML_DOTaSBML_DOT__peg_._1350) or 1599__SBML_DOTaSBML_DOT__peg_._1676.
- H2O [cytosol] + ATP [cytosol] + Cd2+ [cytosol] => ADP [cytosol] + Phosphate [cytosol] + H+ [cytosol] + Cd2+ [extracellular]. Cadmium-translocating P-type ATPase (EC 3.6.3.3, 3.6.3.46, 3.A.3.-.-), encoded by 1599__SBML_DOTaSBML_DOT__peg_._1237 or 1599__SBML_DOTaSBML_DOT__peg_._1270 or 1599__SBML_DOTaSBML_DOT__peg_._1605 or 1599__SBML_DOTaSBML_DOT__peg_._1722 or 1599__SBML_DOTaSBML_DOT__peg_._781.
- H2O [cytosol] => H2O [extracellular]. H2Ot5, no gene assigned.
- L-Glutamate [extracellular] + Na+ [extracellular] <=> L-Glutamate [cytosol] + Na+ [cytosol]. Na+/glutamate symport, encoded by 1599__SBML_DOTaSBML_DOT__peg_._334.
- H+ [extracellular] + L-Arabinose [extracellular] <=> H+ [cytosol] + L-Arabinose [cytosol]. L-arabinose transport via proton symport, encoded by 1599__SBML_DOTaSBML_DOT__peg_._1794.
- H2O [cytosol] + ATP [cytosol] + Cys-Gly [extracellular] => ADP [cytosol] + Phosphate [cytosol] + H+ [cytosol] + Cys-Gly [cytosol]. oligopeptide-transporting ATPase (EC 3.6.3.23, 3.A.1.5.-), encoded by 1599__SBML_DOTaSBML_DOT__peg_._514 or 1599__SBML_DOTaSBML_DOT__peg_._512 or 1599__SBML_DOTaSBML_DOT__peg_._513 or (1599__SBML_DOTaSBML_DOT__peg_._301 or 1599__SBML_DOTaSBML_DOT__peg_._436 or 1599__SBML_DOTaSBML_DOT__peg_._510).
- H+ [extracellular] + GLCN [extracellular] <=> H+ [cytosol] + GLCN [cytosol]. D-gluconate transport via proton symport, reversible, encoded by 1599__SBML_DOTaSBML_DOT__peg_._319.
- L-Arginine [extracellular] + Ornithine [cytosol] <=> L-Arginine [cytosol] + Ornithine [extracellular]. arginine/ornithine antiporter, encoded by 1599__SBML_DOTaSBML_DOT__peg_._1441 or 1599__SBML_DOTaSBML_DOT__peg_._1652 or 1599__SBML_DOTaSBML_DOT__peg_._1654 or 1599__SBML_DOTaSBML_DOT__peg_._87 or 1599__SBML_DOTaSBML_DOT__peg_._871.
- Nicotinamide ribonucleotide [extracellular] <=> Nicotinamide ribonucleotide [cytosol]. NMN permease, encoded by 1599__SBML_DOTaSBML_DOT__peg_._954.
- H2O [cytosol] + ATP [cytosol] + Gly-Met [extracellular] => ADP [cytosol] + Phosphate [cytosol] + H+ [cytosol] + Gly-Met [cytosol]. oligopeptide-transporting ATPase (EC 3.6.3.23, 3.A.1.5.-), encoded by 1599__SBML_DOTaSBML_DOT__peg_._514 or 1599__SBML_DOTaSBML_DOT__peg_._512 or 1599__SBML_DOTaSBML_DOT__peg_._513 or (1599__SBML_DOTaSBML_DOT__peg_._301 or 1599__SBML_DOTaSBML_DOT__peg_._436 or 1599__SBML_DOTaSBML_DOT__peg_._510).
- H2O [cytosol] + ATP [cytosol] + Phosphate [extracellular] <=> ADP [cytosol] + 2 Phosphate [cytosol] + H+ [cytosol]. phosphate-transporting ATPase (EC 3.6.3.27, 3.A.1.7.-, 7.3.2.1), encoded by (1599__SBML_DOTaSBML_DOT__peg_._1588 or 1599__SBML_DOTaSBML_DOT__peg_._389) and (1599__SBML_DOTaSBML_DOT__peg_._392 or 1599__SBML_DOTaSBML_DOT__peg_._393) and 1599__SBML_DOTaSBML_DOT__peg_._390 and 1599__SBML_DOTaSBML_DOT__peg_._391.
- H2O [cytosol] + ATP [cytosol] + L-Methionine [extracellular] => ADP [cytosol] + Phosphate [cytosol] + L-Methionine [cytosol] + H+ [cytosol]. nonpolar-amino-acid-transporting ATPase (EC 3.6.3.22), encoded by 1599__SBML_DOTaSBML_DOT__peg_._1007 and 1599__SBML_DOTaSBML_DOT__peg_._1008.
- H2O [cytosol] + ATP [cytosol] + Zn2+ [extracellular] => ADP [cytosol] + Phosphate [cytosol] + Zn2+ [cytosol] + H+ [cytosol]. zinc transport via ABC system (EC 3.A.1.15.-, 7.2.2.s), encoded by 1599__SBML_DOTaSBML_DOT__peg_._303.
- H2O [cytosol] + ATP [cytosol] + ala-L-asp-L [extracellular] => ADP [cytosol] + Phosphate [cytosol] + H+ [cytosol] + ala-L-asp-L [cytosol]. oligopeptide-transporting ATPase (EC 3.6.3.23, 3.A.1.5.-), encoded by 1599__SBML_DOTaSBML_DOT__peg_._514 or 1599__SBML_DOTaSBML_DOT__peg_._512 or 1599__SBML_DOTaSBML_DOT__peg_._513 or (1599__SBML_DOTaSBML_DOT__peg_._301 or 1599__SBML_DOTaSBML_DOT__peg_._436 or 1599__SBML_DOTaSBML_DOT__peg_._510).
- H2O [cytosol] + ATP [cytosol] + Gly-Phe [extracellular] => ADP [cytosol] + Phosphate [cytosol] + H+ [cytosol] + Gly-Phe [cytosol]. Gly-Phe ABC transporters (EC 3.A.1.5.-), encoded by 1599__SBML_DOTaSBML_DOT__peg_._514 or 1599__SBML_DOTaSBML_DOT__peg_._512 or 1599__SBML_DOTaSBML_DOT__peg_._513 or (1599__SBML_DOTaSBML_DOT__peg_._301 or 1599__SBML_DOTaSBML_DOT__peg_._436 or 1599__SBML_DOTaSBML_DOT__peg_._510).
- L-Serine [extracellular] + H+ [extracellular] <=> L-Serine [cytosol] + H+ [cytosol]. SERt2 (EC 2.A.42.-.-), encoded by 1599__SBML_DOTaSBML_DOT__peg_._146.
- H+ [extracellular] + Xylose [extracellular] <=> H+ [cytosol] + Xylose [cytosol]. D-xylose transport in via proton symport, encoded by 1599__SBML_DOTaSBML_DOT__peg_._1794.
- H2O [cytosol] + ATP [cytosol] + D-Methionine [extracellular] => ADP [cytosol] + Phosphate [cytosol] + H+ [cytosol] + D-Methionine [cytosol]. D-methionine transport via ABC system (EC 7.4.2.j), encoded by 1599__SBML_DOTaSBML_DOT__peg_._1007 and 1599__SBML_DOTaSBML_DOT__peg_._1008.
- H2O [cytosol] + ATP [cytosol] + Butyro-betaine [extracellular] => ADP [cytosol] + Phosphate [cytosol] + H+ [cytosol] + Butyro-betaine [cytosol]. Butyro-betaine ABC transport, encoded by (1599__SBML_DOTaSBML_DOT__peg_._1514 or 1599__SBML_DOTaSBML_DOT__peg_._1801) and (1599__SBML_DOTaSBML_DOT__peg_._1515 or 1599__SBML_DOTaSBML_DOT__peg_._1801) and 1599__SBML_DOTaSBML_DOT__peg_._1516.
- H2O [cytosol] + ATP [cytosol] + Gly-Cys [extracellular] => ADP [cytosol] + Phosphate [cytosol] + H+ [cytosol] + Gly-Cys [cytosol]. Gly-Cys ABC transporters (EC 3.A.1.5.-), encoded by 1599__SBML_DOTaSBML_DOT__peg_._514 or 1599__SBML_DOTaSBML_DOT__peg_._512 or 1599__SBML_DOTaSBML_DOT__peg_._513 or (1599__SBML_DOTaSBML_DOT__peg_._301 or 1599__SBML_DOTaSBML_DOT__peg_._436 or 1599__SBML_DOTaSBML_DOT__peg_._510).
- H+ [extracellular] + XAN [extracellular] <=> H+ [cytosol] + XAN [cytosol]. Xanthine ion-coupled transport (EC 2.A.40.-.-), encoded by 1599__SBML_DOTaSBML_DOT__peg_._13.
- H2O [cytosol] + ATP [cytosol] + Gly-Gln [extracellular] => ADP [cytosol] + Phosphate [cytosol] + H+ [cytosol] + Gly-Gln [cytosol]. oligopeptide-transporting ATPase (EC 3.6.3.23, 3.A.1.5.-), encoded by 1599__SBML_DOTaSBML_DOT__peg_._514 or 1599__SBML_DOTaSBML_DOT__peg_._512 or 1599__SBML_DOTaSBML_DOT__peg_._513 or (1599__SBML_DOTaSBML_DOT__peg_._301 or 1599__SBML_DOTaSBML_DOT__peg_._436 or 1599__SBML_DOTaSBML_DOT__peg_._510).
- H+ [extracellular] + Allantoin [extracellular] <=> H+ [cytosol] + Allantoin [cytosol]. allantoin transport in via proton symport, encoded by 1599__SBML_DOTaSBML_DOT__peg_._975.
- H+ [extracellular] + Riboflavin [extracellular] <=> H+ [cytosol] + Riboflavin [cytosol]. riboflavin transport in via proton symport, encoded by 1599__SBML_DOTaSBML_DOT__peg_._842.
- H+ [extracellular] + Galactose [extracellular] <=> H+ [cytosol] + Galactose [cytosol]. D-galactose transport in via proton symport, encoded by 1599__SBML_DOTaSBML_DOT__peg_._1794.
- H+ [extracellular] + Cytosine [extracellular] <=> H+ [cytosol] + Cytosine [cytosol]. cytosine transport in via proton symport, encoded by 1599__SBML_DOTaSBML_DOT__peg_._975.
- H+ [extracellular] + Thiamin [extracellular] <=> H+ [cytosol] + Thiamin [cytosol]. Thiamine transporter, encoded by 1599__SBML_DOTaSBML_DOT__peg_._975.
- L-Lysine [extracellular] + H+ [extracellular] <=> L-Lysine [cytosol] + H+ [cytosol]. L-lysine reversible transport via proton symport, encoded by 1599__SBML_DOTaSBML_DOT__peg_._1752.
- H2O [cytosol] + ATP [cytosol] + BET [extracellular] => ADP [cytosol] + Phosphate [cytosol] + H+ [cytosol] + BET [cytosol]. Glycine betaine transport via ABC system (EC 3.A.1.12.-), encoded by ((1599__SBML_DOTaSBML_DOT__peg_._1514 or 1599__SBML_DOTaSBML_DOT__peg_._1801) and (1599__SBML_DOTaSBML_DOT__peg_._1515 or 1599__SBML_DOTaSBML_DOT__peg_._1801) and 1599__SBML_DOTaSBML_DOT__peg_._1516) or 1599__SBML_DOTaSBML_DOT__peg_._1802 or 1599__SBML_DOTaSBML_DOT__peg_._1516.
- H2O [cytosol] + ATP [cytosol] + Gly-Tyr [extracellular] => ADP [cytosol] + Phosphate [cytosol] + H+ [cytosol] + Gly-Tyr [cytosol]. Gly-Try ABC transporters (EC 3.A.1.5.-), encoded by 1599__SBML_DOTaSBML_DOT__peg_._514 or 1599__SBML_DOTaSBML_DOT__peg_._512 or 1599__SBML_DOTaSBML_DOT__peg_._513 or (1599__SBML_DOTaSBML_DOT__peg_._301 or 1599__SBML_DOTaSBML_DOT__peg_._436 or 1599__SBML_DOTaSBML_DOT__peg_._510).
- H2O [cytosol] + ATP [cytosol] + fe3 [extracellular] => ADP [cytosol] + Phosphate [cytosol] + H+ [cytosol] + fe3 [cytosol]. ATP phosphohydrolase (ferric-ion-transporting) (EC 3.6.3.30, 7.2.2.e), no gene assigned.
- H+ [cytosol] + Na+ [extracellular] <=> H+ [extracellular] + Na+ [cytosol]. Proton sodium antiport, encoded by 1599__SBML_DOTaSBML_DOT__peg_._1523 or (1599__SBML_DOTaSBML_DOT__peg_._1142 or 1599__SBML_DOTaSBML_DOT__peg_._209 or 1599__SBML_DOTaSBML_DOT__peg_._257 or 1599__SBML_DOTaSBML_DOT__peg_._258) or (1599__SBML_DOTaSBML_DOT__peg_._1142 or 1599__SBML_DOTaSBML_DOT__peg_._209 or 1599__SBML_DOTaSBML_DOT__peg_._257 or 1599__SBML_DOTaSBML_DOT__peg_._258).
- H2O [cytosol] + ATP [cytosol] + L-Proline [extracellular] => ADP [cytosol] + Phosphate [cytosol] + H+ [cytosol] + L-Proline [cytosol]. nonpolar-amino-acid-transporting ATPase (EC 3.6.3.22), encoded by 1599__SBML_DOTaSBML_DOT__peg_._1802.
- Mn2+ [extracellular] + H+ [extracellular] => Mn2+ [cytosol] + H+ [cytosol]. manganese transport in via proton symport (EC 2.A.55.-.-), encoded by 1599__SBML_DOTaSBML_DOT__peg_._1519 or 1599__SBML_DOTaSBML_DOT__peg_._270.
- Co2+ [cytosol] <=> Co2+ [extracellular]. cobalt transport in/out via permease (no H+), encoded by 1599__SBML_DOTaSBML_DOT__peg_._220 or 1599__SBML_DOTaSBML_DOT__peg_._222 or 1599__SBML_DOTaSBML_DOT__peg_._36 or 1599__SBML_DOTaSBML_DOT__peg_._365.
- H2O [cytosol] + ATP [cytosol] + ARSENOBETAINE [extracellular] => ADP [cytosol] + Phosphate [cytosol] + H+ [cytosol] + ARSENOBETAINE [cytosol]. arsenobetaine transport in via ABC system, encoded by (1599__SBML_DOTaSBML_DOT__peg_._1514 or 1599__SBML_DOTaSBML_DOT__peg_._1801) and (1599__SBML_DOTaSBML_DOT__peg_._1515 or 1599__SBML_DOTaSBML_DOT__peg_._1801) and 1599__SBML_DOTaSBML_DOT__peg_._1516.
- H2O [cytosol] + ATP [cytosol] + L-Methionine S-oxide [extracellular] => ADP [cytosol] + Phosphate [cytosol] + H+ [cytosol] + L-Methionine S-oxide [cytosol]. L-methionine S-oxide transport via ABC system, encoded by 1599__SBML_DOTaSBML_DOT__peg_._1007 and 1599__SBML_DOTaSBML_DOT__peg_._1008.
- Cl- [cytosol] <=> Cl- [extracellular]. chlorideion transport out via diffusion, encoded by 1599__SBML_DOTaSBML_DOT__peg_._1443.
- H2O [cytosol] + ATP [cytosol] + Hg2+ [cytosol] => ADP [cytosol] + Phosphate [cytosol] + H+ [cytosol] + Hg2+ [extracellular]. Mercury (Hg+2) ABC transporter, encoded by 1599__SBML_DOTaSBML_DOT__peg_._1237 or 1599__SBML_DOTaSBML_DOT__peg_._1270 or 1599__SBML_DOTaSBML_DOT__peg_._1605 or 1599__SBML_DOTaSBML_DOT__peg_._1722 or 1599__SBML_DOTaSBML_DOT__peg_._781.
- H2O [cytosol] + ATP [cytosol] + Ala-Leu [extracellular] => ADP [cytosol] + Phosphate [cytosol] + H+ [cytosol] + Ala-Leu [cytosol]. oligopeptide-transporting ATPase (EC 3.6.3.23, 3.A.1.5.-), encoded by 1599__SBML_DOTaSBML_DOT__peg_._514 or 1599__SBML_DOTaSBML_DOT__peg_._512 or 1599__SBML_DOTaSBML_DOT__peg_._513 or (1599__SBML_DOTaSBML_DOT__peg_._301 or 1599__SBML_DOTaSBML_DOT__peg_._436 or 1599__SBML_DOTaSBML_DOT__peg_._510).
- H2O [cytosol] + ATP [cytosol] + gly-asp-L [extracellular] => ADP [cytosol] + Phosphate [cytosol] + H+ [cytosol] + gly-asp-L [cytosol]. oligopeptide-transporting ATPase (EC 3.6.3.23), encoded by 1599__SBML_DOTaSBML_DOT__peg_._514 or 1599__SBML_DOTaSBML_DOT__peg_._512 or 1599__SBML_DOTaSBML_DOT__peg_._513 or (1599__SBML_DOTaSBML_DOT__peg_._301 or 1599__SBML_DOTaSBML_DOT__peg_._436 or 1599__SBML_DOTaSBML_DOT__peg_._510).
- H2O [cytosol] + ATP [cytosol] + D-Ribose [extracellular] => ADP [cytosol] + Phosphate [cytosol] + H+ [cytosol] + D-Ribose [cytosol]. monosaccharide-transporting ATPase (EC 3.6.3.17), encoded by 1599__SBML_DOTaSBML_DOT__peg_._189.
- H+ [extracellular] + HYXN [extracellular] <=> H+ [cytosol] + HYXN [cytosol]. Hypoxanthine ion-coupled transport, encoded by 1599__SBML_DOTaSBML_DOT__peg_._1488 or 1599__SBML_DOTaSBML_DOT__peg_._65 or 1599__SBML_DOTaSBML_DOT__peg_._80.
- H2O [cytosol] + ATP [cytosol] + crotonobetaine [extracellular] => ADP [cytosol] + Phosphate [cytosol] + H+ [cytosol] + crotonobetaine [cytosol]. Crotono-betaine ABC transport, encoded by (1599__SBML_DOTaSBML_DOT__peg_._1514 or 1599__SBML_DOTaSBML_DOT__peg_._1801) and (1599__SBML_DOTaSBML_DOT__peg_._1515 or 1599__SBML_DOTaSBML_DOT__peg_._1801) and 1599__SBML_DOTaSBML_DOT__peg_._1516.
- H2O [cytosol] + ATP [cytosol] + gly-pro-L [extracellular] => ADP [cytosol] + Phosphate [cytosol] + H+ [cytosol] + gly-pro-L [cytosol]. Dipeptide transport via ABC system (gly-pro-L) (EC 3.A.1.5.-), encoded by 1599__SBML_DOTaSBML_DOT__peg_._514 or 1599__SBML_DOTaSBML_DOT__peg_._512 or 1599__SBML_DOTaSBML_DOT__peg_._513 or (1599__SBML_DOTaSBML_DOT__peg_._301 or 1599__SBML_DOTaSBML_DOT__peg_._436 or 1599__SBML_DOTaSBML_DOT__peg_._510).
- H2O [cytosol] + ATP [cytosol] + Gly-Leu [extracellular] => ADP [cytosol] + Phosphate [cytosol] + H+ [cytosol] + Gly-Leu [cytosol]. Gly-Leu ABC transporters (EC 3.A.1.5.-), encoded by 1599__SBML_DOTaSBML_DOT__peg_._514 or 1599__SBML_DOTaSBML_DOT__peg_._512 or 1599__SBML_DOTaSBML_DOT__peg_._513 or (1599__SBML_DOTaSBML_DOT__peg_._301 or 1599__SBML_DOTaSBML_DOT__peg_._436 or 1599__SBML_DOTaSBML_DOT__peg_._510).
- H2O [cytosol] + ATP [cytosol] + BIOT [extracellular] => ADP [cytosol] + Phosphate [cytosol] + H+ [cytosol] + BIOT [cytosol]. Biotin ABC transporter, encoded by 1599__SBML_DOTaSBML_DOT__peg_._638.
- H2O [cytosol] + ATP [cytosol] + Mn2+ [extracellular] => ADP [cytosol] + Phosphate [cytosol] + Mn2+ [cytosol] + H+ [cytosol]. ABC-type manganese permease complex (EC 3.6.3.35, 3.A.1.15.-, 7.2.2.c), encoded by 1599__SBML_DOTaSBML_DOT__peg_._168 and 1599__SBML_DOTaSBML_DOT__peg_._169 and 1599__SBML_DOTaSBML_DOT__peg_._170.
- O2 [extracellular] <=> O2 [cytosol]. O2 transport via diffusion, no gene assigned.
- H2O [cytosol] + ATP [cytosol] + gly-glu-L [extracellular] => ADP [cytosol] + Phosphate [cytosol] + H+ [cytosol] + gly-glu-L [cytosol]. Dipeptide transport via ABC system (gly-glu), encoded by 1599__SBML_DOTaSBML_DOT__peg_._514 or 1599__SBML_DOTaSBML_DOT__peg_._512 or 1599__SBML_DOTaSBML_DOT__peg_._513 or (1599__SBML_DOTaSBML_DOT__peg_._301 or 1599__SBML_DOTaSBML_DOT__peg_._436 or 1599__SBML_DOTaSBML_DOT__peg_._510).
- H2O [cytosol] + ATP [cytosol] + Ala-Gln [extracellular] => ADP [cytosol] + Phosphate [cytosol] + H+ [cytosol] + Ala-Gln [cytosol]. oligopeptide-transporting ATPase (EC 3.6.3.23, 3.A.1.5.-), encoded by 1599__SBML_DOTaSBML_DOT__peg_._514 or 1599__SBML_DOTaSBML_DOT__peg_._512 or 1599__SBML_DOTaSBML_DOT__peg_._513 or (1599__SBML_DOTaSBML_DOT__peg_._301 or 1599__SBML_DOTaSBML_DOT__peg_._436 or 1599__SBML_DOTaSBML_DOT__peg_._510).
- H+ [extracellular] + Uracil [extracellular] <=> H+ [cytosol] + Uracil [cytosol]. Uracil permease (EC 2.A.40.-.-), encoded by 1599__SBML_DOTaSBML_DOT__peg_._975 or 1599__SBML_DOTaSBML_DOT__peg_._763.
- H2O [cytosol] + ATP [cytosol] + met-L-ala-L [extracellular] => ADP [cytosol] + Phosphate [cytosol] + H+ [cytosol] + met-L-ala-L [cytosol]. Dipeptide transport via ABC system (met-ala) (EC 3.A.1.5.-), encoded by 1599__SBML_DOTaSBML_DOT__peg_._514 or 1599__SBML_DOTaSBML_DOT__peg_._512 or 1599__SBML_DOTaSBML_DOT__peg_._513 or (1599__SBML_DOTaSBML_DOT__peg_._301 or 1599__SBML_DOTaSBML_DOT__peg_._436 or 1599__SBML_DOTaSBML_DOT__peg_._510).
- H2O [cytosol] + ATP [cytosol] + gly-asn-L [extracellular] => ADP [cytosol] + Phosphate [cytosol] + H+ [cytosol] + gly-asn-L [cytosol]. Dipeptide transport via ABC system (gly-asn) (EC 3.A.1.5.-), encoded by 1599__SBML_DOTaSBML_DOT__peg_._514 or 1599__SBML_DOTaSBML_DOT__peg_._512 or 1599__SBML_DOTaSBML_DOT__peg_._513 or (1599__SBML_DOTaSBML_DOT__peg_._301 or 1599__SBML_DOTaSBML_DOT__peg_._436 or 1599__SBML_DOTaSBML_DOT__peg_._510).
- K+ [extracellular] <=> K+ [cytosol]. Potassium uptake (EC 1.A.1.-.-), encoded by 1599__SBML_DOTaSBML_DOT__peg_._1617.
- H2O [cytosol] + ATP [cytosol] + Ala-His [extracellular] => ADP [cytosol] + Phosphate [cytosol] + H+ [cytosol] + Ala-His [cytosol]. oligopeptide-transporting ATPase (EC 3.6.3.23, 3.A.1.5.-), encoded by 1599__SBML_DOTaSBML_DOT__peg_._514 or 1599__SBML_DOTaSBML_DOT__peg_._512 or 1599__SBML_DOTaSBML_DOT__peg_._513 or (1599__SBML_DOTaSBML_DOT__peg_._301 or 1599__SBML_DOTaSBML_DOT__peg_._436 or 1599__SBML_DOTaSBML_DOT__peg_._510).
- CO2 [extracellular] <=> CO2 [cytosol]. CO2 transporter via diffusion, no gene assigned.
- H+ [extracellular] + L-Isoleucine [extracellular] => H+ [cytosol] + L-Isoleucine [cytosol]. Branched chain amino acid:H+ symporter (Isoleucine), no gene assigned.
- L-Tryptophan [extracellular] + H+ [extracellular] => L-Tryptophan [cytosol] + H+ [cytosol]. L-tryptophan transport in via proton symport (EC 2.A.3.1.-), no gene assigned.
- H2O [cytosol] + ATP [cytosol] + meso-2,6-Diaminopimelate [extracellular] => ADP [cytosol] + Phosphate [cytosol] + H+ [cytosol] + meso-2,6-Diaminopimelate [cytosol]. M-diaminopimelic acid ABC transport (EC 7.4.2.-), no gene assigned.
- Ca2+ [extracellular] + H+ [cytosol] => Ca2+ [cytosol] + H+ [extracellular]. calcium transport in/out via proton antiporter (EC 2.A.19.-.-), no gene assigned.
- Menaquinone 7 [extracellular] => Menaquinone 7 [cytosol]. Menaquinone transport, no gene assigned.
- H+ [extracellular] + L-Valine [extracellular] => H+ [cytosol] + L-Valine [cytosol]. L-valine transport in via proton symport, no gene assigned.
- H2O [cytosol] + ATP [cytosol] + Spermidine [extracellular] => ADP [cytosol] + Phosphate [cytosol] + H+ [cytosol] + Spermidine [cytosol]. spermidine transport via ABC system (EC 3.6.3.31), no gene assigned.
- H2O [cytosol] + ATP [cytosol] + Heme [extracellular] => ADP [cytosol] + Phosphate [cytosol] + Heme [cytosol] + H+ [cytosol]. Heme transport via ABC system, no gene assigned.
- CoA [extracellular] => CoA [cytosol]. CoA transporter, no gene assigned.
- H+ [extracellular] + ocdca [extracellular] => H+ [cytosol] + ocdca [cytosol]. Octadecanoate transport via proton symport, no gene assigned.
- L-Arginine [extracellular] + H+ [extracellular] => L-Arginine [cytosol] + H+ [cytosol]. ARGt2, no gene assigned.
- H+ [extracellular] + Folate [extracellular] => H+ [cytosol] + Folate [cytosol]. folate transport via proton simport, no gene assigned.
- NAD [cytosol] + 2.8 H+ [extracellular] + 2-Demethylmenaquinol 8 [cytosol] => NADH [cytosol] + 3.8 H+ [cytosol] + 2-Demethylmenaquinone 8 [cytosol]. NADH dehydrogenase (demethylmenaquinone-8 & 2.8 protons) (EC 1.6.5.3), no gene assigned.
- H+ [extracellular] + Putrescine [extracellular] => H+ [cytosol] + Putrescine [cytosol]. Transport of putrescine, extracellular, no gene assigned.
- H2O [cytosol] + ATP [cytosol] + Cu2+ [extracellular] => ADP [cytosol] + Phosphate [cytosol] + Cu2+ [cytosol] + H+ [cytosol]. Copper transport via ABC system, encoded by 1599__SBML_DOTaSBML_DOT__peg_._1237 or 1599__SBML_DOTaSBML_DOT__peg_._1270 or 1599__SBML_DOTaSBML_DOT__peg_._1605 or 1599__SBML_DOTaSBML_DOT__peg_._1722 or 1599__SBML_DOTaSBML_DOT__peg_._781.
- H2O [cytosol] + ATP [cytosol] + Cu2+ [cytosol] => ADP [cytosol] + Phosphate [cytosol] + Cu2+ [extracellular] + H+ [cytosol]. Copper-transporting ATPase (EC 3.6.3.-, 3.6.3.4, 3.A.3.-.-), encoded by 1599__SBML_DOTaSBML_DOT__peg_._1237 or 1599__SBML_DOTaSBML_DOT__peg_._1270 or 1599__SBML_DOTaSBML_DOT__peg_._1605 or 1599__SBML_DOTaSBML_DOT__peg_._1722 or 1599__SBML_DOTaSBML_DOT__peg_._781.
- H2O [cytosol] + ATP [cytosol] + Mg [extracellular] => ADP [cytosol] + Phosphate [cytosol] + H+ [cytosol] + Mg [cytosol]. Mg2+-importing ATPase (EC 3.6.3.2, 7.2.2.m), no gene assigned.
- Mg [cytosol] <=> Mg [extracellular]. magnesium transport in/out via permease (no H+) (EC 1.A.35.-.-), encoded by 1599__SBML_DOTaSBML_DOT__peg_._220 or 1599__SBML_DOTaSBML_DOT__peg_._222 or 1599__SBML_DOTaSBML_DOT__peg_._36 or 1599__SBML_DOTaSBML_DOT__peg_._365.

Genes: 1599__SBML_DOTaSBML_DOT__peg_._1007, 1599__SBML_DOTaSBML_DOT__peg_._1008, 1599__SBML_DOTaSBML_DOT__peg_._1237, 1599__SBML_DOTaSBML_DOT__peg_._1270, 1599__SBML_DOTaSBML_DOT__peg_._1605, 1599__SBML_DOTaSBML_DOT__peg_._1722, 1599__SBML_DOTaSBML_DOT__peg_._781, 1599__SBML_DOTaSBML_DOT__peg_._514, 1599__SBML_DOTaSBML_DOT__peg_._512, 1599__SBML_DOTaSBML_DOT__peg_._513, 1599__SBML_DOTaSBML_DOT__peg_._301, 1599__SBML_DOTaSBML_DOT__peg_._436, 1599__SBML_DOTaSBML_DOT__peg_._510, 1599__SBML_DOTaSBML_DOT__peg_._1272, 1599__SBML_DOTaSBML_DOT__peg_._249, 1599__SBML_DOTaSBML_DOT__peg_._868, 1599__SBML_DOTaSBML_DOT__peg_._334, 1599__SBML_DOTaSBML_DOT__peg_._1794, 1599__SBML_DOTaSBML_DOT__peg_._319, 1599__SBML_DOTaSBML_DOT__peg_._1441, 1599__SBML_DOTaSBML_DOT__peg_._1652, 1599__SBML_DOTaSBML_DOT__peg_._1654, 1599__SBML_DOTaSBML_DOT__peg_._87, 1599__SBML_DOTaSBML_DOT__peg_._871, 1599__SBML_DOTaSBML_DOT__peg_._954, 1599__SBML_DOTaSBML_DOT__peg_._1588, 1599__SBML_DOTaSBML_DOT__peg_._389, 1599__SBML_DOTaSBML_DOT__peg_._392, 1599__SBML_DOTaSBML_DOT__peg_._393, 1599__SBML_DOTaSBML_DOT__peg_._390, 1599__SBML_DOTaSBML_DOT__peg_._391, 1599__SBML_DOTaSBML_DOT__peg_._303, 1599__SBML_DOTaSBML_DOT__peg_._1727, 1599__SBML_DOTaSBML_DOT__peg_._146, 1599__SBML_DOTaSBML_DOT__peg_._60, 1599__SBML_DOTaSBML_DOT__peg_._963, 1599__SBML_DOTaSBML_DOT__peg_._1514, 1599__SBML_DOTaSBML_DOT__peg_._1801, 1599__SBML_DOTaSBML_DOT__peg_._1515, 1599__SBML_DOTaSBML_DOT__peg_._1516, 1599__SBML_DOTaSBML_DOT__peg_._13, 1599__SBML_DOTaSBML_DOT__peg_._975, 1599__SBML_DOTaSBML_DOT__peg_._842, 1599__SBML_DOTaSBML_DOT__peg_._361, 1599__SBML_DOTaSBML_DOT__peg_._338, 1599__SBML_DOTaSBML_DOT__peg_._336, 1599__SBML_DOTaSBML_DOT__peg_._337, 1599__SBML_DOTaSBML_DOT__peg_._1752, 1599__SBML_DOTaSBML_DOT__peg_._1802, 1599__SBML_DOTaSBML_DOT__peg_._1523, 1599__SBML_DOTaSBML_DOT__peg_._1142, 1599__SBML_DOTaSBML_DOT__peg_._209, 1599__SBML_DOTaSBML_DOT__peg_._257, 1599__SBML_DOTaSBML_DOT__peg_._258, 1599__SBML_DOTaSBML_DOT__peg_._1519, 1599__SBML_DOTaSBML_DOT__peg_._270, 1599__SBML_DOTaSBML_DOT__peg_._220, 1599__SBML_DOTaSBML_DOT__peg_._222, 1599__SBML_DOTaSBML_DOT__peg_._36, 1599__SBML_DOTaSBML_DOT__peg_._365, 1599__SBML_DOTaSBML_DOT__peg_._1443, 1599__SBML_DOTaSBML_DOT__peg_._965, 1599__SBML_DOTaSBML_DOT__peg_._189, 1599__SBML_DOTaSBML_DOT__peg_._1488, 1599__SBML_DOTaSBML_DOT__peg_._65, 1599__SBML_DOTaSBML_DOT__peg_._80, 1599__SBML_DOTaSBML_DOT__peg_._638, 1599__SBML_DOTaSBML_DOT__peg_._168, 1599__SBML_DOTaSBML_DOT__peg_._169, 1599__SBML_DOTaSBML_DOT__peg_._170, 1599__SBML_DOTaSBML_DOT__peg_._763, 1599__SBML_DOTaSBML_DOT__peg_._1617, 1599__SBML_DOTaSBML_DOT__peg_._1267, 1599__SBML_DOTaSBML_DOT__peg_._1510, 1599__SBML_DOTaSBML_DOT__peg_._1350, 1599__SBML_DOTaSBML_DOT__peg_._1676

Subsystem: Transport